Cardiolipin Biosynthesis CL(20:5(5Z,8Z,11Z,14Z,17Z)/20:2(11Z,14Z)/18:2(9Z,12Z)/18:4(6Z,9Z,12Z,15Z)) (SMP0713394)

Organism: Rattus norvegicus
Category: Metabolite Pathway / Metabolic

Summary
Cardiolipin (CL) is an important component of the inner mitochondrial membrane where it constitutes about 20% of the total lipid composition. It is essential for the optimal function of numerous enzymes that are involved in mitochondrial energy metabolism (Wikipedia). Cardiolipin biosynthesis occurs mainly in the mitochondria, but there also exists an alternative synthesis route for CDP-diacylglycerol that takes place in the endoplasmic reticulum. This second route may supplement this pathway. All membrane-localized enzymes are coloured dark green in the image. First, dihydroxyacetone phosphate (or glycerone phosphate) from glycolysis is used by the cytosolic enzyme glycerol-3-phosphate dehydrogenase [NAD(+)] to synthesize sn-glycerol 3-phosphate. Second, the mitochondrial outer membrane enzyme glycerol-3-phosphate acyltransferase esterifies an acyl-group to the sn-1 position of sn-glycerol 3-phosphate to form 1-acyl-sn-glycerol 3-phosphate (lysophosphatidic acid or LPA). Third, the enzyme 1-acyl-sn-glycerol-3-phosphate acyltransferase converts LPA into phosphatidic acid (PA or 1,2-diacyl-sn-glycerol 3-phosphate) by esterifying an acyl-group to the sn-2 position of the glycerol backbone. PA is then transferred to the inner mitochondrial membrane to continue cardiolipin synthesis. Fourth, magnesium-dependent phosphatidate cytidylyltransferase catalyzes the conversion of PA into CDP-diacylglycerol. Fifth, CDP-diacylglycerol--glycerol-3-phosphate 3-phosphatidyltransferase synthesizes phosphatidylglycerophosphate (PGP). Sixth, phosphatidylglycerophosphatase and protein-tyrosine phosphatase dephosphorylates PGP to form phosphatidylglycerol (PG). Last, cardiolipin synthase catalyzes the synthesis of cardiolipin by transferring a phosphatidyl group from a second CDP-diacylglycerol to PG. It requires a divalent metal cation cofactor.

References
PMID 15057822, PMID 22673903, PMID 15489334, PMID 15632090